Arginine and proline metabolism in Salmonella enterica subsp enterica serovar Enteritidis str 596866 22
Subsystem of AGORA2 Salmonella enterica subsp enterica serovar Enteritidis str 596866 22, a genome-scale metabolic model of Salmonella enterica subsp enterica serovar Enteritidis str 596866 22, version 2.01. It holds 33 reactions and 33 genes.

- 5-Deoxyadenosine + H2O → 5-deoxyribose + Adenine in the cytosol. 5-deoxyadenosine nuclosidase, no gene assigned.
- N(2)-acetyl-L-ornithine + 2-Oxoglutarate ⇌ 2-acetamido-5-oxopentanoate + L-glutamate in the cytosol. acetylornithine transaminase (EC 2.6.1.11), encoded by 910414.3.191_7.peg. MetaNetX MNXR30610.
- ATP + L-glutamate → ADP + L-Glutamate 5-phosphate in the cytosol. glutamate 5-kinase (EC 2.7.2.11), encoded by 910414.3.480.peg. MetaNetX MNXR32778.
- L-Glutamate 5-phosphate + H+ + NADPH ⇌ L-Glutamate 5-semialdehyde + NADP+ + phosphate in the cytosol. Glutamate-5-semialdehyde dehydrogenase, reversible (EC 1.2.1.41), encoded by 910414.3.479.peg. MetaNetX MNXR2454.
- N(2)-acetyl-L-ornithine + L-glutamate ⇌ N-acetyl-L-glutamate(2-) + Ornithine in the cytosol. ornithine transacetylase (EC 2.3.1.35), encoded by 910414.3.192.peg. MetaNetX MNXR32051.
- N-acetyl-L-glutamate(2-) + ATP → N-acetyl-L-gamma-glutamyl phosphate(3-) + ADP in the cytosol. acetylglutamate kinase (EC 2.7.2.8), encoded by SEEE6622_RS24845. MetaNetX MNXR382.
- S-Adenosyl-L-methionine + H+ → S-Adenosylmethioninamine + CO2 in the cytosol. Adenosylmethionine Decarboxylase (EC 4.1.1.50), encoded by SEEE6622_RS36860. Rhea 15984; KEGG R00178; MetaNetX MNXR95455.
- Allophanate + H2O + 3 H+ → 2 CO2 + 2 Ammonium in the cytosol. allophanate hydrolase (EC 3.5.1.54), encoded by SEEE6622_RS34550 and SEEE6622_RS34545. MetaNetX MNXR81667.
- 4-Guanidinobutanamide + H2O → 4-Guanidinobutanoate + Ammonium in the cytosol. amidase (EC 3.5.1.4), encoded by SEEE6622_RS34965 or SEEE6622_RS26270. MetaNetX MNXR81677.
- H2O + 2-Phenylacetamide → Ammonium + phenylacetate in the cytosol. amidase (EC 3.5.1.4), encoded by SEEE6622_RS26270 or SEEE6622_RS34965. MetaNetX MNXR81678.
- Acetamide + H2O → Acetate + Ammonium in the cytosol. amidase (EC 3.5.1.4), encoded by SEEE6622_RS34965 or SEEE6622_RS26270. MetaNetX MNXR81680.
- Acrylamide + H2O → acrylate + Ammonium in the cytosol. amidase (EC 3.5.1.4), encoded by SEEE6622_RS34965 or SEEE6622_RS26270. MetaNetX MNXR81681.
- L-arginine + H2O → L-citrulline + Ammonium in the cytosol. Arginine deiminase (EC 3.5.3.6), encoded by SEEE6622_RS33040. MetaNetX MNXR81722.
- L-arginine + H+ → agmatinium(2+) + CO2 in the cytosol. arginine decarboxylase (EC 4.1.1.19), encoded by SEEE6622_RS33765 or SEEE6622_RS29945. MetaNetX MNXR778.
- agmatinium(2+) + H2O → Putrescine + Urea in the cytosol. agmatinase (EC 3.5.3.11), encoded by SEEE6622_RS29990. MetaNetX MNXR558.
- 2-Oxoglutarate + Putrescine → 4-Aminobutanal + L-glutamate in the cytosol. Putrescine Transaminase (EC 2.6.1.29), encoded by SEEE6622_RS29295. MetaNetX MNXR32288.
- L-arginine + Succinyl-CoA → CoA + H+ + N2-Succinyl-L-arginine in the cytosol. Arginine succinyltransferase (EC 2.3.1.109), encoded by SEEE6622_RS32010. MetaNetX MNXR879.
- 2 H2O + 2 H+ + N2-Succinyl-L-arginine → CO2 + 2 Ammonium + N2-Succinyl-L-ornithine in the cytosol. Succinylarginine dihydrolase (EC 2.6.1.69), encoded by SEEE6622_RS32000. MetaNetX MNXR84149.
- 2-Oxoglutarate + N2-Succinyl-L-ornithine → L-glutamate + N2-Succinyl-L-glutamate 5-semialdehyde in the cytosol. Succinylornithine transaminase (EC 2.6.1.81), encoded by SEEE6622_RS32015. MetaNetX MNXR32423.
- H2O + NAD+ + N2-Succinyl-L-glutamate 5-semialdehyde → 2 H+ + NADH + N2-Succinyl-L-glutamate in the cytosol. Succinylglutamic semialdehyde dehydrogenase (EC 1.2.1.71), encoded by SEEE6622_RS32005. MetaNetX MNXR4831.
- H2O + N2-Succinyl-L-glutamate → L-glutamate + Succinate in the cytosol. Succinylglutamate desuccinylase (EC 3.5.1.96), encoded by SEEE6622_RS31995. MetaNetX MNXR32394.
- ATP + CO2 + Ammonium ⇌ ADP + Carbamoyl phosphate + 2 H+ in the cytosol. Carbamate kinase (EC 2.7.2.2), encoded by SEEE6622_RS35415 or SEEE6622_RS33045. MetaNetX MNXR81878.
- 2-Oxoglutarate + erythro-4-hydroxy-L-glutamate(1-) → 4-hydroxy-2-oxoglutarate(2-) + L-glutamate in the cytosol. L-Erythro-4-Hydroxyglutamate:2-Oxoglutarate Aminotransferase (EC 2.6.1.1), encoded by SEEE6622_RS24930 or SEEE6622_RS42505. MetaNetX MNXR33771.
- 4-hydroxy-2-oxoglutarate(2-) ⇌ glyoxylate + Pyruvate in the cytosol. 2-dehydro-3-deoxy-phosphogluconate aldolase (EC 4.1.2.14), encoded by (SEEE6622_RS43595 or SEEE6622_RS41795 or SEEE6622_RS33135) and SEEE6622_RS43595. MetaNetX MNXR1487.
- 5-Methylthioadenosine + H2O → 5-Methylthio-D-ribose + Adenine in the cytosol. methylthioadenosine nucleosidase (EC 3.2.2.16), encoded by SEEE6622_RS36650 and SEEE6622_RS36650. MetaNetX MNXR3638.
- NADP+ + L-proline ⇌ 1-Pyrroline-5-carboxylate + 2 H+ + NADPH in the cytosol. L-ProlineNADP+ 5-oxidoreductase (EC 1.5.1.2), encoded by SEEE6622_RS25880. MetaNetX MNXR7299.
- NAD+ + L-proline → 1-Pyrroline-5-carboxylate + 2 H+ + NADH in the cytosol. L-ProlineNAD+ 5-Oxidoreductase (EC 1.5.1.2, 1.5.99.8), encoded by SEEE6622_RS25880. Rhea 14108; KEGG R01248; MetaNetX MNXR102303.
- FAD + L-proline → 1-Pyrroline-5-carboxylate + FADH2 + H+ in the cytosol. Proline Dehydrogenase (EC 1.5.-.-, 1.5.99.8), encoded by SEEE6622_RS42900 or SEEE6622_RS38885. KEGG R10507; MetaNetX MNXR103187.
- trans-4-hydroxy-L-proline + FAD ⇌ L-1-Pyrroline-3-hydroxy-5-carboxylate + FADH2 + H+ in the cytosol. Proline dehydrogenase (trans-4-Hydroxy-L-proline) (EC 1.5.99.8), encoded by SEEE6622_RS42900 or SEEE6622_RS38885. MetaNetX MNXR85051.
- Glutathionylspermidine + H2O → Reduced glutathione + Spermidine in the cytosol. Glutathionylspermidine amidase (EC 3.5.1.78), encoded by SEEE6622_RS29690. MetaNetX MNXR2822.
- ATP + Reduced glutathione + Spermidine → ADP + Glutathionylspermidine + H+ + phosphate in the cytosol. Glutathionylspermidine synthetase (EC 6.3.1.8), encoded by SEEE6622_RS29690. MetaNetX MNXR2823.
- Acetyl-CoA + Spermidine → N(1)-acetylspermidinium(2+) + CoA + H+ in the cytosol. Spermidine acetyltransferase (EC 2.3.1.57), encoded by SEEE6622_RS45675. MetaNetX MNXR104491.
- Acetyl-CoA + Spermidine → CoA + H+ + N(8)-acetylspermidinium(2+) in the cytosol. Spermidine acetyltransferase (N8) (EC 2.3.1.57, 2.6.1.29), encoded by SEEE6622_RS45675. MetaNetX MNXR104492.

Genes: SEEE6622_RS24845, 910414.3.191_7.peg, SEEE6622_RS36860, SEEE6622_RS29990, SEEE6622_RS34550, SEEE6622_RS34545, SEEE6622_RS34965, SEEE6622_RS26270, SEEE6622_RS33040, SEEE6622_RS33765, SEEE6622_RS29945, SEEE6622_RS32010, SEEE6622_RS35415, SEEE6622_RS33045, SEEE6622_RS43595, SEEE6622_RS41795, SEEE6622_RS33135, SEEE6622_RS24930, SEEE6622_RS42505, 910414.3.479.peg, 910414.3.480.peg, SEEE6622_RS29690, SEEE6622_RS36650, 910414.3.192.peg, SEEE6622_RS25880, SEEE6622_RS42900, SEEE6622_RS38885, SEEE6622_RS29295, SEEE6622_RS32000, SEEE6622_RS31995, SEEE6622_RS32005, SEEE6622_RS32015, SEEE6622_RS45675